Transport [c, e] in Saccharomyces cerevisiae S288C (part 1 of 4)
Subsystem of GECKO model of TFA model of The Consensus Genome-Scale Metabolic Model of Yeast (SchubertP/DeleteriousGenes), a genome-scale metabolic model of Saccharomyces cerevisiae S288C. It holds 645 reactions and 118 genes.

reaction | equation | compartment | EC | gene rule | PMID
2-aminobutyrate transport | H+ [extracellular] + 2-aminobutanoate [extracellular] -> H+ [cytoplasm] + 2-aminobutanoate [cytoplasm] | several | - | - | -
2-methylbutyl transport | 2-methylbutyl acetate [cytoplasm] -> 2-methylbutyl acetate [extracellular] + flux forward coupling for R_2MBACt [cytoplasm] | several | - | - | 10653746
2-methyl-1-butanol transport | 2-methylbutanol [cytoplasm] <-> 2-methylbutanol [extracellular] | several | - | - | -
2-methylpropanal transport | isobutyraldehyde [cytoplasm] <-> isobutyraldehyde [extracellular] | several | - | - | -
2-Phosphoglycolate transport in/out via proton symport | H+ [extracellular] + 2-phosphoglycolate [extracellular] -> H+ [cytoplasm] + 2-phosphoglycolate [cytoplasm] + flux forward coupling for R_2PGLYCt6 [cytoplasm] | several | - | - | -
D-Glycerate 2-phosphate transport in/out via proton symport | H+ [extracellular] + 2-phospho-D-glyceric acid [extracellular] -> 2-phospho-D-glyceric acid [cytoplasm] + H+ [cytoplasm] + flux forward coupling for R_2PGt6 [cytoplasm] | several | - | - | -
Guanosine transport via proton symport(for 3'-GMP) | H+ [extracellular] + 3'-GMP [extracellular] -> H+ [cytoplasm] + 3'-GMP [cytoplasm] + flux forward coupling for R_3GMPt6 [cytoplasm] | several | - | - | -
3-Phospho-D-glycerate transport in/out via proton symport | H+ [extracellular] + 3-phosphonato-D-glycerate(3-) [extracellular] -> 3-phosphonato-D-glycerate(3-) [cytoplasm] + H+ [cytoplasm] | several | - | - | -
3'-UMP transport in via proton symport | H+ [extracellular] + 3'-UMP [extracellular] -> H+ [cytoplasm] + 3'-UMP [cytoplasm] + flux forward coupling for R_3UMPt6 [cytoplasm] | several | - | - | -
5-aminolevulinate transport | 5-aminolevulinate [extracellular] + H+ [extracellular] + 13.7496 GABA-specific permease [cytoplasm] -> 5-aminolevulinate [cytoplasm] + H+ [cytoplasm] + flux forward coupling for R_5AOPt2 [cytoplasm] | several | - | UGA4 [YDL210W] | -
6-Phospho-D-gluconate transport in/out via proton symport | H+ [extracellular] + 6-phospho-D-gluconate [extracellular] -> 6-phospho-D-gluconate [cytoplasm] + H+ [cytoplasm] + flux forward coupling for R_6PGCt6 [cytoplasm] | several | - | - | -
8-Amino-7-oxononanoate transport | 8-amino-7-oxononanoate [extracellular] + H+ [extracellular] + 13.8729 7-keto 8-aminopelargonic acid transporter [cytoplasm] -> 8-amino-7-oxononanoate [cytoplasm] + H+ [cytoplasm] + flux forward coupling for R_8AONNt2 [cytoplasm] | several | - | BIO5 [YNR056C] | 10333520
Acetylcysteine transport via proton symport | H+ [extracellular] + N-acetyl-L-cysteine [extracellular] -> H+ [cytoplasm] + N-acetyl-L-cysteine [cytoplasm] | several | - | - | -
N-Acetylmethionine transport via proton symport | H+ [extracellular] + N(alpha)-acetyl-L-methionine [extracellular] -> H+ [cytoplasm] + N(alpha)-acetyl-L-methionine [cytoplasm] | several | - | - | -
adenosine transport | adenosine [extracellular] + H+ [extracellular] + 12.9593 Nucleoside transporter FUN26 [cytoplasm] -> adenosine [cytoplasm] + H+ [cytoplasm] + flux forward coupling for R_ADNt2 [cytoplasm] | several | - | FUN26 [YAL022C] | 10827169
allantoin uniport | allantoin [extracellular] + 1.59458 Allantoin permease [cytoplasm] -> allantoin [cytoplasm] + flux forward coupling for R_ALLTNti [cytoplasm] | several | - | DAL4 [YIR028W] | -
allantoate uniport | allantoate [extracellular] + 1.35222 Allantoate permease [cytoplasm] -> allantoate [cytoplasm] + flux forward coupling for R_ALLTTti [cytoplasm] | several | - | DAL5 [YJR152W] | -
S-adenosyl-L-methionine transport | H+ [extracellular] + S-adenosyl-L-methionine [extracellular] + 14.3009 S-adenosylmethionine permease SAM3 [cytoplasm] -> H+ [cytoplasm] + S-adenosyl-L-methionine [cytoplasm] + flux forward coupling for R_AMETt2 [cytoplasm] | several | - | SAM3 [YPL274W] | -
AMP transport in/out via proton symport | H+ [extracellular] + AMP [extracellular] -> AMP [cytoplasm] + H+ [cytoplasm] + flux forward coupling for R_AMPt6 [cytoplasm] | several | - | - | -
L-arginine phosphate transport in/out via proton symport | H+ [extracellular] + N(omega)-phospho-L-arginine [extracellular] -> H+ [cytoplasm] + N(omega)-phospho-L-arginine [cytoplasm] + flux forward coupling for R_ARGPt6 [cytoplasm] | several | - | - | -
biotin uptake | biotin [extracellular] + H+ [extracellular] + 33.0107 Vitamin H transporter [cytoplasm] -> biotin [cytoplasm] + H+ [cytoplasm] + flux forward coupling for R_BTNt2i [cytoplasm] | several | - | VHT1 [YGR065C] | -
P-type cation-transporting ATPase (EC 3.6.3.3) (Cadmium resistance protein 2) (Cadmium-translocating P-type ATPase) (Cd(2+)-exporting ATPase) | ATP [cytoplasm] + H2O [cytoplasm] + cadmium(2+) [cytoplasm] + 2.93056 P-type cation-transporting ATPase [cytoplasm] -> ADP [cytoplasm] + H+ [cytoplasm] + phosphate [cytoplasm] + cadmium(2+) [extracellular] | several | 3.6.3.3 | PCA1 [YBR295W] | -
L-Citrulline transport in via proton symport | H+ [extracellular] + L-citrulline [extracellular] + 14.5902 General amino-acid permease GAP1 [cytoplasm] -> H+ [cytoplasm] + L-citrulline [cytoplasm] + flux forward coupling for R_CITRt2r [cytoplasm] | several | - | GAP1 [YKR039W] | -
CMP transport in/out via proton symport | H+ [extracellular] + CMP [extracellular] -> CMP [cytoplasm] + H+ [cytoplasm] + flux forward coupling for R_CMPt6 [cytoplasm] | several | - | - | -
CO2 transport | carbon dioxide [cytoplasm] -> carbon dioxide [extracellular] + flux forward coupling for R_CO2t [cytoplasm] | several | - | - | -
cytidine transport | cytidine [extracellular] + H+ [extracellular] + 12.9593 Nucleoside transporter FUN26 [cytoplasm] -> cytidine [cytoplasm] + H+ [cytoplasm] + flux forward coupling for R_CYTDt2 [cytoplasm] | several | - | FUN26 [YAL022C] | 10827170
deoxyadenosine transport | 2'-deoxyadenosine [extracellular] -> 2'-deoxyadenosine [cytoplasm] + flux forward coupling for R_DADNt4 [cytoplasm] | several | - | - | -
deoxycytidine transport | deoxycytidine [extracellular] -> deoxycytidine [cytoplasm] + flux forward coupling for R_DCYTt [cytoplasm] | several | - | - | -
deoxyguanosine transport | 2'-deoxyguanosine [extracellular] -> 2'-deoxyguanosine [cytoplasm] + flux forward coupling for R_DGSNt [cytoplasm] | several | - | - | -
deoxyinosine transport | 2'-deoxyinosine [extracellular] -> 2'-deoxyinosine [cytoplasm] | several | - | - | -
deoxyuridine transport | 2'-deoxyuridine [extracellular] + 1.60367 Uridine permease [cytoplasm] -> 2'-deoxyuridine [cytoplasm] + flux forward coupling for R_DURIt [cytoplasm] | several | - | FUI1 [YBL042C] | -
D-lactate transport | (R)-lactate [extracellular] + H+ [extracellular] + 15.4169 Carboxylic acid transporter protein homolog [cytoplasm] -> (R)-lactate [cytoplasm] + H+ [cytoplasm] + flux forward coupling for R_D_LACt2 [cytoplasm] | several | - | JEN1 [YKL217W] | -
D-glucosamine 6-phosphate uniport | alpha-D-glucosamine 6-phosphate [extracellular] <-> alpha-D-glucosamine 6-phosphate [cytoplasm] | several | - | - | -
GMP transport via proton symport | H+ [extracellular] + GMP [extracellular] -> GMP [cytoplasm] + H+ [cytoplasm] + flux forward coupling for R_GMPt6 [cytoplasm] | several | - | - | -
guanosine transport | guanosine [extracellular] -> guanosine [cytoplasm] + flux forward coupling for R_GSNt [cytoplasm] | several | - | - | -
oxidized glutathione uniport | glutathione disulfide [extracellular] + 20.3591 Oligopeptide transporter 1 [cytoplasm] -> glutathione disulfide [cytoplasm] + flux forward coupling for R_GTHOXti [cytoplasm] | several | - | OPT1 [YJL212C] | -
glutathione transport | glutathione [extracellular] + 20.3591 Oligopeptide transporter 1 [cytoplasm] -> glutathione [cytoplasm] + flux forward coupling for R_GTHRDt2 [cytoplasm] | several | - | OPT1 [YJL212C] | 10788431
H+ diffusion | H+ [extracellular] -> H+ [cytoplasm] + flux forward coupling for R_Ht [cytoplasm] | several | - | - | -
isoamyl acetate transport | isoamyl acetate [cytoplasm] -> isoamyl acetate [extracellular] + flux forward coupling for R_IAMACt [cytoplasm] | several | - | - | 10653746
isoamyl alcohol transport | isoamylol [cytoplasm] <-> isoamylol [extracellular] | several | - | - | -
isobutyl acetate transport | isobutyl acetate [cytoplasm] -> isobutyl acetate [extracellular] + flux forward coupling for R_IBUTACt [cytoplasm] | several | - | - | 10653746
indole-3-acetaldehyde transport | indol-3-ylacetaldehyde [cytoplasm] <-> indol-3-ylacetaldehyde [extracellular] | several | - | - | -
inosine transport | inosine [extracellular] -> inosine [cytoplasm] + flux forward coupling for R_INSt [cytoplasm] | several | - | - | -
Lipoamide transport via proton symport | H+ [extracellular] + lipoamide [extracellular] -> H+ [cytoplasm] + lipoamide [cytoplasm] + flux forward coupling for R_LPAMt [cytoplasm] | several | - | - | -
L-lactate transport | (S)-lactate [extracellular] + H+ [extracellular] + 15.4169 Carboxylic acid transporter protein homolog [cytoplasm] -> (S)-lactate [cytoplasm] + H+ [cytoplasm] + flux forward coupling for R_L_LACt2r [cytoplasm] | several | - | JEN1 [YKL217W] | 10198029
MAN1P transport in/out via proton symport | H+ [extracellular] + D-mannose 1-phosphate [extracellular] -> D-mannose 1-phosphate [cytoplasm] + H+ [cytoplasm] + flux forward coupling for R_MAN1Pt6 [cytoplasm] | several | - | - | -
Methanol diffusion | methanol [cytoplasm] -> methanol [extracellular] + flux forward coupling for R_MEOHt2 [cytoplasm] | several | - | - | -
Mg(2+) transport | H+ [extracellular] + Mg(2+) [extracellular] + 21.3042 Magnesium transporter ALR1 [cytoplasm] -> H+ [cytoplasm] + Mg(2+) [cytoplasm] | several | - | ALR1 [YOL130W] | -
S-methylmethionine permease | H+ [extracellular] + S-methyl-L-methionine [extracellular] + 14.2707 S-methylmethionine permease 1 [cytoplasm] -> H+ [cytoplasm] + S-methyl-L-methionine [cytoplasm] + flux forward coupling for R_MMETt2 [cytoplasm] | several | - | MMP1 [YLL061W] | -
Mn(2+) transport | H+ [extracellular] + Mn(2+) [extracellular] + 16.2964 Histidine permease [cytoplasm] -> H+ [cytoplasm] + Mn(2+) [cytoplasm] | several | - | HIP1 [YGR191W] | -
NMN transport | NMN [extracellular] -> NMN [cytoplasm] + flux forward coupling for R_NMNP [cytoplasm] | several | - | - | -
O2 transport | oxygen [extracellular] <-> oxygen [cytoplasm] + 0.05 superoxide [cytoplasm] | several | - | - | -
Palatinose transport in via proton symport | H+ [extracellular] + 6-O-alpha-D-glucopyranosyl-D-fructofuranose [extracellular] -> H+ [cytoplasm] + 6-O-alpha-D-glucopyranosyl-D-fructofuranose [cytoplasm] + flux forward coupling for R_PALAt2 [cytoplasm] | several | - | - | -
PAP uniport | adenosine 3',5'-bismonophosphate [extracellular] <-> adenosine 3',5'-bismonophosphate [cytoplasm] | several | - | - | -
Phosphoenolpyruvate transport in via proton symport | H+ [extracellular] + phosphoenolpyruvate [extracellular] -> H+ [cytoplasm] + phosphoenolpyruvate [cytoplasm] + flux forward coupling for R_PEPt6 [cytoplasm] | several | - | - | -
phenethyl acetate transport | phenethyl acetate [cytoplasm] -> phenethyl acetate [extracellular] + flux forward coupling for R_PHEACt [cytoplasm] | several | - | - | 10653746
pantothenate transport | (R)-pantothenate [extracellular] + H+ [extracellular] + 1.29458 Pantothenate transporter FEN2 [cytoplasm] -> (R)-pantothenate [cytoplasm] + H+ [cytoplasm] + flux forward coupling for R_PNTOt2 [cytoplasm] | several | - | FEN2 [YCR028C] | -
Pyrophosphate transport in via proton symport | 2 H+ [extracellular] + diphosphate [extracellular] -> diphosphate [cytoplasm] + 2 H+ [cytoplasm] + flux forward coupling for R_PPI2t2 [cytoplasm] | several | - | - | -
D-O-Phosphoserine transport in/out via proton symport | H+ [extracellular] + O-phosphonatooxy-D-serine(2-) [extracellular] -> H+ [cytoplasm] + O-phosphonatooxy-D-serine(2-) [cytoplasm] | several | - | - | -
O-Phospho-L-serine transport in via proton symport | H+ [extracellular] + 3-phospho-serine [extracellular] -> 3-phospho-serine [cytoplasm] + H+ [cytoplasm] + flux forward coupling for R_PSER_Lt6 [cytoplasm] | several | - | - | -
sulfite transport | sulphite [cytoplasm] + 1.16767 Sulfite efflux pump SSU1 [cytoplasm] -> sulphite [extracellular] | several | - | SSU1 [YPL092W] | 10870099
myristate (n-C14:0) transport | myristate [extracellular] <-> myristate [cytoplasm] | several | - | - | -
uracil transport | H+ [extracellular] + uracil [extracellular] + 15.9413 Uracil permease [cytoplasm] -> H+ [cytoplasm] + uracil [cytoplasm] + flux forward coupling for R_URAt2 [cytoplasm] | several | - | FUR4 [YBR021W] | -
urea transport | 2 H+ [extracellular] + Urea [extracellular] + 17.9149 Urea active transporter [cytoplasm] -> 2 H+ [cytoplasm] + Urea [cytoplasm] + flux forward coupling for R_UREA2t2 [cytoplasm] | several | - | DUR3 [YHL016C] | -
uridine transport | H+ [extracellular] + uridine [extracellular] + 16.0367 Uridine permease [cytoplasm] -> H+ [cytoplasm] + uridine [cytoplasm] + flux forward coupling for R_URIt2 [cytoplasm] | several | - | FUI1 [YBL042C] | 10827169
xanthine transport | 9H-xanthine [extracellular] <-> 9H-xanthine [cytoplasm] | several | - | - | -
xanthosine transport | xanthosine [extracellular] -> xanthosine [cytoplasm] + flux forward coupling for R_XTSNtr [cytoplasm] | several | - | - | -
riboflavin transport | riboflavin [extracellular] + 1.2796 Riboflavin transporter MCH5 [cytoplasm] -> riboflavin [cytoplasm] + flux forward coupling for R_r1106 [cytoplasm] | several | - | MCH5 [YOR306C] | -
pyridoxine symport | H+ [extracellular] + pyridoxine [extracellular] + 14.3436 Vitamin B6 transporter TPN1 [cytoplasm] -> H+ [cytoplasm] + pyridoxine [cytoplasm] + flux forward coupling for R_r_1253 [cytoplasm] | several | - | TPN1 [YGL186C] | 12649274
L-Threonine phosphate transport in via proton symport | H+ [extracellular] + O-phospho-L-threonine [extracellular] -> H+ [cytoplasm] + O-phospho-L-threonine [cytoplasm] | several | - | - | -
Guanosine transport via proton symport | H+ [extracellular] + guanosine 2'-monophosphate [extracellular] -> H+ [cytoplasm] + guanosine 2'-monophosphate [cytoplasm] | several | - | - | -
Uridine 2'-phosphate transport in via proton symport | H+ [extracellular] + uridine 2'-phosphate [extracellular] -> H+ [cytoplasm] + uridine 2'-phosphate [cytoplasm] + flux forward coupling for R_r_4358 [cytoplasm] | several | - | - | -
N-phosphocreatine transport | H+ [extracellular] + N-phosphocreatine [extracellular] -> H+ [cytoplasm] + N-phosphocreatine [cytoplasm] + flux forward coupling for R_r_4364 [cytoplasm] | several | - | - | -
creatinine transport | H+ [extracellular] + creatinine [extracellular] -> H+ [cytoplasm] + creatinine [cytoplasm] + flux forward coupling for R_r_4365 [cytoplasm] | several | - | - | -
Tripolyphosphate transport in via proton symport | H+ [extracellular] + triphosphate [extracellular] -> H+ [cytoplasm] + triphosphate [cytoplasm] | several | - | - | -
Cytidine- 2'- Monophosphate transport in via proton symport | H+ [extracellular] + cytidine 2'-phosphate [extracellular] -> H+ [cytoplasm] + cytidine 2'-phosphate [cytoplasm] + flux forward coupling for R_r_4371 [cytoplasm] | several | - | - | -
2',3'-Cyclic UMP transport in via proton symport | H+ [extracellular] + 2',3'-cyclic UMP [extracellular] -> H+ [cytoplasm] + 2',3'-cyclic UMP [cytoplasm] + flux forward coupling for R_r_4373 [cytoplasm] | several | - | - | -
3-Sulfino-L-alanine transport via proton antiport | H+ [extracellular] + 3-sulfino-L-alanine [extracellular] -> H+ [cytoplasm] + 3-sulfino-L-alanine [cytoplasm] | several | - | - | -
5-Dehydro-D-gluconate transport via proton symport | H+ [extracellular] + 5-dehydro-D-gluconate [extracellular] -> H+ [cytoplasm] + 5-dehydro-D-gluconate [cytoplasm] + flux forward coupling for R_r_4385 [cytoplasm] | several | - | - | -
2',3'-Cyclic CMP transport in via proton symport | H+ [extracellular] + 2',3'-cyclic CMP [extracellular] -> H+ [cytoplasm] + 2',3'-cyclic CMP [cytoplasm] + flux forward coupling for R_r_4389 [cytoplasm] | several | - | - | -
alpha-Methyl-D-glucoside transport via proton symport | H+ [extracellular] + methyl alpha-D-glucopyranoside [extracellular] -> H+ [cytoplasm] + methyl alpha-D-glucopyranoside [cytoplasm] | several | - | - | -
L-Cysteate transport via proton symport | H+ [extracellular] + L-cysteate [extracellular] -> H+ [cytoplasm] + L-cysteate [cytoplasm] + flux forward coupling for R_r_4419 [cytoplasm] | several | - | - | -
2-Hydroxyethanesulfonate transport via proton symport | H+ [extracellular] + 2-hydroxyethane-1-sulfonate [extracellular] -> H+ [cytoplasm] + 2-hydroxyethane-1-sulfonate [cytoplasm] | several | - | - | -
3-Oxalomalate transport via proton symport | H+ [extracellular] + 3-oxalomalate(3-) [extracellular] -> H+ [cytoplasm] + 3-oxalomalate(3-) [cytoplasm] | several | - | - | -
Phosphotyrosine transport via proton symport | H+ [extracellular] + O(4)-phospho-L-tyrosine [extracellular] -> H+ [cytoplasm] + O(4)-phospho-L-tyrosine [cytoplasm] | several | - | - | -
O-Phosphoryl-Ethanolamine transport in via proton symport | H+ [extracellular] + O-phosphoethanolamine [extracellular] + 40.582 Phospholipid-transporting ATPase DNF2 [cytoplasm] -> H+ [cytoplasm] + O-phosphoethanolamine [cytoplasm] + flux forward coupling for R_r_4457 [cytoplasm] | several | - | DNF2 [YDR093W] | -
Adenosine- 2'-Monophosphate transport in via proton symport | H+ [extracellular] + adenosine 2'-phosphate [extracellular] -> adenosine 2'-phosphate [cytoplasm] + H+ [cytoplasm] + flux forward coupling for R_r_4465 [cytoplasm] | several | - | - | -
Cysteamine transport via proton antiport | H+ [extracellular] + cysteamine [extracellular] -> H+ [cytoplasm] + cysteamine [cytoplasm] + flux forward coupling for R_r_4480 [cytoplasm] | several | - | - | -
acetic ester transport | ethyl acetate [cytoplasm] -> ethyl acetate [extracellular] + flux forward coupling for R_tx_ethac_c2e [cytoplasm] | several | - | - | 10653746
ethyl-benzoate transport | ethyl benzoate [cytoplasm] <-> ethyl benzoate [extracellular] | several | - | - | -
ethyl butanoate transport | ethyl butanoate [cytoplasm] <-> ethyl butanoate [extracellular] | several | - | - | -
ethyl decanoate transport | ethyl decanoate [cytoplasm] -> ethyl decanoate [extracellular] | several | - | - | -
ethyl hexanoate transport | ethyl hexanoate [cytoplasm] <-> ethyl hexanoate [extracellular] | several | - | - | -
ethyl-isobutyrate transport | ethyl isobutyrate [cytoplasm] <-> ethyl isobutyrate [extracellular] | several | - | - | -
ethyl-(2R)-lactate transport | ethyl (2R)-lactate [cytoplasm] <-> ethyl (2R)-lactate [extracellular] | several | - | - | -
ethyl-(2S)-lactate transport | ethyl (2S)-lactate [cytoplasm] <-> ethyl (2S)-lactate [extracellular] | several | - | - | -
ethyl-2-methylbutyrate transport | ethyl 2-methylbutyrate [cytoplasm] <-> ethyl 2-methylbutyrate [extracellular] | several | - | - | -
ethyl-pyruvate transport | ethyl pyruvate [cytoplasm] <-> ethyl pyruvate [extracellular] | several | - | - | -
glycerol 2-phosphate(2-) transport | glycerol 2-phosphate(2-) [extracellular] <-> glycerol 2-phosphate(2-) [cytoplasm] | several | - | - | -
L-methionine S-oxide transport via diffusion (extracellular) | L-Methionine S-oxide [extracellular] <-> L-Methionine S-oxide [cytoplasm] | several | - | - | -
N,N'-diformyldityrosine transport | N,N'-diformyldityrosine [cytoplasm] + 1.40904 Dityrosine transporter 1 [cytoplasm] -> N,N'-diformyldityrosine [extracellular] | several | - | DTR1 [YBR180W] | 12455697
thymidine 3-monophosphate transport | thymidine 3'-monophosphate [extracellular] <-> thymidine 3'-monophosphate [cytoplasm] | several | - | - | -
thymidine 5-monophosphate transport | thymidine 5'-monophosphate [extracellular] <-> thymidine 5'-monophosphate [cytoplasm] | several | - | - | -
cysteamine S-phosphate transport via proton symport | cysteamine S-phosphate [extracellular] <-> cysteamine S-phosphate [cytoplasm] | several | - | - | -
hexyl acetate transport | hexyl acetate [cytoplasm] -> hexyl acetate [extracellular] | several | - | - | -
methional transport, cytosol | methional [cytoplasm] <-> methional [extracellular] | several | - | - | -
methionol transport, cytosol | methionol [cytoplasm] <-> methionol [extracellular] | several | - | - | -
tyrosyl acetate transport | tyrosyl acetate [cytoplasm] -> tyrosyl acetate [extracellular] | several | - | - | -
methionyl acetate transport | methionyl acetate [cytoplasm] -> methionyl acetate [extracellular] | several | - | - | -
propyl acetate transport | propyl acetate [cytoplasm] -> propyl acetate [extracellular] | several | - | - | -
diethyl-succinate transport | diethyl succinate [cytoplasm] <-> diethyl succinate [extracellular] | several | - | - | -
monoethyl-succinate transport | monoethyl succinate [cytoplasm] <-> monoethyl succinate [extracellular] | several | - | - | -
CO2 transport (rev) | carbon dioxide [extracellular] -> carbon dioxide [cytoplasm] + flux reverse coupling for R_CO2t [cytoplasm] | several | - | - | -
4-aminobutyrate transport (iso1) | gamma-aminobutyrate [extracellular] + H+ [extracellular] + 13.7496 GABA-specific permease [cytoplasm] -> gamma-aminobutyrate [cytoplasm] + H+ [cytoplasm] | several | - | UGA4 [YDL210W] | -
4-aminobutyrate transport (iso2) | gamma-aminobutyrate [extracellular] + H+ [extracellular] + 15.2862 Proline-specific permease [cytoplasm] -> gamma-aminobutyrate [cytoplasm] + H+ [cytoplasm] | several | - | PUT4 [YOR348C] | -
adenine transport (iso1) | adenine [extracellular] + H+ [extracellular] + 12.9336 Purine-cytosine permease FCY2 [cytoplasm] -> adenine [cytoplasm] + H+ [cytoplasm] + flux forward coupling for R_ADEt2 [cytoplasm] | several | - | FCY2 [YER056C] | -
adenine transport (iso2) | adenine [extracellular] + H+ [extracellular] + 12.9 Purine-cytosine permease FCY21 [cytoplasm] -> adenine [cytoplasm] + H+ [cytoplasm] + flux forward coupling for R_ADEt2 [cytoplasm] | several | - | FCY21 [YER060W] | -
adenine transport (iso3) | adenine [extracellular] + H+ [extracellular] + 12.7393 Purine-cytosine permease FCY22 [cytoplasm] -> adenine [cytoplasm] + H+ [cytoplasm] + flux forward coupling for R_ADEt2 [cytoplasm] | several | - | FCY22 [YER060W-A] | -
L-alanine transport (iso1) | H+ [extracellular] + L-alanine [extracellular] + 15.4824 General amino acid permease AGP1 [cytoplasm] -> H+ [cytoplasm] + L-alanine [cytoplasm] + flux forward coupling for R_ALAt2r [cytoplasm] | several | - | AGP1 [YCL025C] | 7495881, 9489675
L-alanine transport (iso2) | H+ [extracellular] + L-alanine [extracellular] + 14.5902 General amino-acid permease GAP1 [cytoplasm] -> H+ [cytoplasm] + L-alanine [cytoplasm] + flux forward coupling for R_ALAt2r [cytoplasm] | several | - | GAP1 [YKR039W] | 7495881, 9489675
L-alanine transport (iso3) | H+ [extracellular] + L-alanine [extracellular] + 7.64311 Proline-specific permease [cytoplasm] -> H+ [cytoplasm] + L-alanine [cytoplasm] + flux forward coupling for R_ALAt2r [cytoplasm] | several | - | PUT4 [YOR348C] | 7495881, 9489675
L-alanine transport (iso4) | H+ [extracellular] + L-alanine [extracellular] + 9.45792 Dicarboxylic amino acid permease [cytoplasm] -> H+ [cytoplasm] + L-alanine [cytoplasm] + flux forward coupling for R_ALAt2r [cytoplasm] | several | - | DIP5 [YPL265W] | 7495881, 9489675
L-arganine transport (iso1) | H+ [extracellular] + L-arginine [extracellular] + 9.13681 Arginine permease CAN1 [cytoplasm] -> H+ [cytoplasm] + L-arginine [cytoplasm] + flux forward coupling for R_ARGt2r [cytoplasm] | several | - | CAN1 [YEL063C] | -
L-arganine transport (iso2) | H+ [extracellular] + L-arginine [extracellular] + 14.5902 General amino-acid permease GAP1 [cytoplasm] -> H+ [cytoplasm] + L-arginine [cytoplasm] + flux forward coupling for R_ARGt2r [cytoplasm] | several | - | GAP1 [YKR039W] | -
L-arganine transport (iso3) | H+ [extracellular] + L-arginine [extracellular] + 7.11267 Basic amino-acid permease [cytoplasm] -> H+ [cytoplasm] + L-arginine [cytoplasm] + flux forward coupling for R_ARGt2r [cytoplasm] | several | - | ALP1 [YNL270C] | -
L-asparagine transport (iso1) | H+ [extracellular] + L-asparagine [extracellular] + 9.67653 General amino acid permease AGP1 [cytoplasm] -> H+ [cytoplasm] + L-asparagine [cytoplasm] + flux forward coupling for R_ASNt2r [cytoplasm] | several | - | AGP1 [YCL025C] | 8660458
L-asparagine transport (iso2) | H+ [extracellular] + L-asparagine [extracellular] + 16.3551 High-affinity glutamine permease [cytoplasm] -> H+ [cytoplasm] + L-asparagine [cytoplasm] + flux forward coupling for R_ASNt2r [cytoplasm] | several | - | GNP1 [YDR508C] | 8660458
L-asparagine transport (iso3) | H+ [extracellular] + L-asparagine [extracellular] + 14.5902 General amino-acid permease GAP1 [cytoplasm] -> H+ [cytoplasm] + L-asparagine [cytoplasm] + flux forward coupling for R_ASNt2r [cytoplasm] | several | - | GAP1 [YKR039W] | 8660458
L-asparagine transport (iso4) | H+ [extracellular] + L-asparagine [extracellular] + 7.56633 Dicarboxylic amino acid permease [cytoplasm] -> H+ [cytoplasm] + L-asparagine [cytoplasm] + flux forward coupling for R_ASNt2r [cytoplasm] | several | - | DIP5 [YPL265W] | 8660458
L-aspartate transport (iso1) | H+ [extracellular] + L-aspartate [extracellular] + 8.47944 General amino acid permease AGP3 [cytoplasm] -> H+ [cytoplasm] + L-aspartate [cytoplasm] + flux forward coupling for R_ASPt2r [cytoplasm] | several | - | AGP3 [YFL055W] | -
L-aspartate transport (iso2) | H+ [extracellular] + L-aspartate [extracellular] + 14.5902 General amino-acid permease GAP1 [cytoplasm] -> H+ [cytoplasm] + L-aspartate [cytoplasm] + flux forward coupling for R_ASPt2r [cytoplasm] | several | - | GAP1 [YKR039W] | -
L-aspartate transport (iso3) | H+ [extracellular] + L-aspartate [extracellular] + 7.56633 Dicarboxylic amino acid permease [cytoplasm] -> H+ [cytoplasm] + L-aspartate [cytoplasm] + flux forward coupling for R_ASPt2r [cytoplasm] | several | - | DIP5 [YPL265W] | -
ATPase, plasma membrane (iso1) | ATP [cytoplasm] + H2O [cytoplasm] + 15.8263 Plasma membrane ATPase 1 [cytoplasm] -> ADP [cytoplasm] + H+ [extracellular] + phosphate [cytoplasm] + flux forward coupling for R_ATPS [cytoplasm] | several | 3.6.1.5, 3.6.3.6 | PMA1 [YGL008C] | 10409709
ATPase, plasma membrane (iso2) | ATP [cytoplasm] + H2O [cytoplasm] + 18.0355 Plasma membrane ATPase 2 [cytoplasm] -> ADP [cytoplasm] + H+ [extracellular] + phosphate [cytoplasm] + flux forward coupling for R_ATPS [cytoplasm] | several | 3.6.1.5, 3.6.3.6 | PMA2 [YPL036W] | 10409709
Ca(2+) transport (iso1) | H+ [extracellular] + Ca(2+) [extracellular] + 4.43892 Manganese transporter SMF2 [cytoplasm] -> H+ [cytoplasm] + Ca(2+) [cytoplasm] | several | - | SMF2 [YHR050W] | -
Ca(2+) transport (iso2) | H+ [extracellular] + Ca(2+) [extracellular] + 3.9167 Manganese transporter SMF1 [cytoplasm] -> H+ [cytoplasm] + Ca(2+) [cytoplasm] | several | - | SMF1 [YOL122C] | -
cytosine transport (iso1) | cytosine [extracellular] + H+ [extracellular] + 12.9336 Purine-cytosine permease FCY2 [cytoplasm] -> cytosine [cytoplasm] + H+ [cytoplasm] + flux forward coupling for R_CSNt2 [cytoplasm] | several | - | FCY2 [YER056C] | -
cytosine transport (iso2) | cytosine [extracellular] + H+ [extracellular] + 12.9 Purine-cytosine permease FCY21 [cytoplasm] -> cytosine [cytoplasm] + H+ [cytoplasm] + flux forward coupling for R_CSNt2 [cytoplasm] | several | - | FCY21 [YER060W] | -
cytosine transport (iso3) | cytosine [extracellular] + H+ [extracellular] + 12.7393 Purine-cytosine permease FCY22 [cytoplasm] -> cytosine [cytoplasm] + H+ [cytoplasm] + flux forward coupling for R_CSNt2 [cytoplasm] | several | - | FCY22 [YER060W-A] | -
cytosine transport (iso4) | cytosine [extracellular] + H+ [extracellular] + 14.3436 Vitamin B6 transporter TPN1 [cytoplasm] -> cytosine [cytoplasm] + H+ [cytoplasm] + flux forward coupling for R_CSNt2 [cytoplasm] | several | - | TPN1 [YGL186C] | -
Cu2(+) transport (iso1) | H+ [extracellular] + Cu2(+) [extracellular] + 4.43892 Manganese transporter SMF2 [cytoplasm] -> H+ [cytoplasm] + Cu2(+) [cytoplasm] | several | - | SMF2 [YHR050W] | -
Cu2(+) transport (iso2) | H+ [extracellular] + Cu2(+) [extracellular] + 3.9167 Manganese transporter SMF1 [cytoplasm] -> H+ [cytoplasm] + Cu2(+) [cytoplasm] | several | - | SMF1 [YOL122C] | -
L-cystine transport (iso1) | H+ [extracellular] + L-cysteine [extracellular] + 7.52989 Leu/Val/Ile amino-acid permease [cytoplasm] -> H+ [cytoplasm] + L-cysteine [cytoplasm] + flux forward coupling for R_CYSt2r [cytoplasm] | several | - | BAP2 [YBR068C] | 9573211
L-cystine transport (iso2) | H+ [extracellular] + L-cysteine [extracellular] + 15.2796 Valine/tyrosine/tryptophan amino-acid permease 1 [cytoplasm] -> H+ [cytoplasm] + L-cysteine [cytoplasm] + flux forward coupling for R_CYSt2r [cytoplasm] | several | - | TAT1 [YBR069C] | 9573211
L-cystine transport (iso3) | H+ [extracellular] + L-cysteine [extracellular] + 15.4824 General amino acid permease AGP1 [cytoplasm] -> H+ [cytoplasm] + L-cysteine [cytoplasm] + flux forward coupling for R_CYSt2r [cytoplasm] | several | - | AGP1 [YCL025C] | 9573211
L-cystine transport (iso4) | H+ [extracellular] + L-cysteine [extracellular] + 14.97 Valine amino-acid permease [cytoplasm] -> H+ [cytoplasm] + L-cysteine [cytoplasm] + flux forward coupling for R_CYSt2r [cytoplasm] | several | - | BAP3 [YDR046C] | 9573211
L-cystine transport (iso5) | H+ [extracellular] + L-cysteine [extracellular] + 10.2219 High-affinity glutamine permease [cytoplasm] -> H+ [cytoplasm] + L-cysteine [cytoplasm] + flux forward coupling for R_CYSt2r [cytoplasm] | several | - | GNP1 [YDR508C] | 9573211
L-cystine transport (iso6) | H+ [extracellular] + L-cysteine [extracellular] + 14.5902 General amino-acid permease GAP1 [cytoplasm] -> H+ [cytoplasm] + L-cysteine [cytoplasm] + flux forward coupling for R_CYSt2r [cytoplasm] | several | - | GAP1 [YKR039W] | 9573211
L-cystine transport (iso7) | H+ [extracellular] + L-cysteine [extracellular] + 14.5342 Tryptophan permease [cytoplasm] -> H+ [cytoplasm] + L-cysteine [cytoplasm] + flux forward coupling for R_CYSt2r [cytoplasm] | several | - | TAT2 [YOL020W] | 9573211
iron (II) transport (iso1) | iron(2+) [extracellular] + 11.6336 Iron transport multicopper oxidase FET3 [cytoplasm] -> iron(2+) [cytoplasm] + flux forward coupling for R_FE2t [cytoplasm] | several | - | FET3 [YMR058W] | 9115232
iron (II) transport (iso2) | iron(2+) [extracellular] + 13.1848 Low-affinity Fe(2+) transport protein [cytoplasm] -> iron(2+) [cytoplasm] + flux forward coupling for R_FE2t [cytoplasm] | several | - | FET4 [YMR319C] | 9115232
D-fructose transport (iso1) | D-fructose [extracellular] + 1.39847 Hexose transporter HXT15 [cytoplasm] -> D-fructose [cytoplasm] + flux forward coupling for R_FRUt2 [cytoplasm] | several | - | HXT15 [YDL245C] | -
D-fructose transport (iso2) | D-fructose [extracellular] + 1.39411 High-affinity hexose transporter HXT7 [cytoplasm] -> D-fructose [cytoplasm] + flux forward coupling for R_FRUt2 [cytoplasm] | several | - | HXT7 [YDR342C] | -
D-fructose transport (iso3) | D-fructose [extracellular] + 1.39344 High-affinity hexose transporter HXT6 [cytoplasm] -> D-fructose [cytoplasm] + flux forward coupling for R_FRUt2 [cytoplasm] | several | - | HXT6 [YDR343C] | -
D-fructose transport (iso4) | D-fructose [extracellular] + 1.39018 Low-affinity glucose transporter HXT3 [cytoplasm] -> D-fructose [cytoplasm] + flux forward coupling for R_FRUt2 [cytoplasm] | several | - | HXT3 [YDR345C] | -
D-fructose transport (iso5) | D-fructose [extracellular] + 1.39409 Hexose transporter HXT13 [cytoplasm] -> D-fructose [cytoplasm] + flux forward coupling for R_FRUt2 [cytoplasm] | several | - | HXT13 [YEL069C] | -
D-fructose transport (iso6) | D-fructose [extracellular] + 1.34804 Hexose transporter HXT10 [cytoplasm] -> D-fructose [cytoplasm] + flux forward coupling for R_FRUt2 [cytoplasm] | several | - | HXT10 [YFL011W] | -
D-fructose transport (iso7) | D-fructose [extracellular] + 1.42022 Low-affinity glucose transporter HXT4 [cytoplasm] -> D-fructose [cytoplasm] + flux forward coupling for R_FRUt2 [cytoplasm] | several | - | HXT4 [YHR092C] | -
D-fructose transport (iso8) | D-fructose [extracellular] + 1.4058 Low-affinity glucose transporter HXT1 [cytoplasm] -> D-fructose [cytoplasm] + flux forward coupling for R_FRUt2 [cytoplasm] | several | - | HXT1 [YHR094C] | -
D-fructose transport (iso9) | D-fructose [extracellular] + 1.47224 Probable glucose transporter HXT5 [cytoplasm] -> D-fructose [cytoplasm] + flux forward coupling for R_FRUt2 [cytoplasm] | several | - | HXT5 [YHR096C] | -
D-fructose transport (iso10) | D-fructose [extracellular] + 1.41096 Hexose transporter HXT8 [cytoplasm] -> D-fructose [cytoplasm] + flux forward coupling for R_FRUt2 [cytoplasm] | several | - | HXT8 [YJL214W] | -
D-fructose transport (iso11) | D-fructose [extracellular] + 1.39684 Hexose transporter HXT9 [cytoplasm] -> D-fructose [cytoplasm] + flux forward coupling for R_FRUt2 [cytoplasm] | several | - | HXT9 [YJL219W] | -
D-fructose transport (iso12) | D-fructose [extracellular] + 1.39822 Hexose transporter HXT16 [cytoplasm] -> D-fructose [cytoplasm] + flux forward coupling for R_FRUt2 [cytoplasm] | several | - | HXT16 [YJR158W] | -
D-fructose transport (iso13) | D-fructose [extracellular] + 1.3298 High-affinity glucose transporter HXT2 [cytoplasm] -> D-fructose [cytoplasm] + flux forward coupling for R_FRUt2 [cytoplasm] | several | - | HXT2 [YMR011W] | -
D-fructose transport (iso14) | D-fructose [extracellular] + 1.39618 Hexose transporter HXT17 [cytoplasm] -> D-fructose [cytoplasm] + flux forward coupling for R_FRUt2 [cytoplasm] | several | - | HXT17 [YNR072W] | -
D-fructose transport (iso15) | D-fructose [extracellular] + 1.39407 Hexose transporter HXT11 [cytoplasm] -> D-fructose [cytoplasm] + flux forward coupling for R_FRUt2 [cytoplasm] | several | - | HXT11 [YOL156W] | -
D-galactose transport (iso1) | D-galactose [extracellular] + H+ [extracellular] + 13.4804 Hexose transporter HXT10 [cytoplasm] -> D-galactose [cytoplasm] + H+ [cytoplasm] + flux forward coupling for R_GALt2 [cytoplasm] | several | - | HXT10 [YFL011W] | -
D-galactose transport (iso2) | D-galactose [extracellular] + H+ [extracellular] + 13.9684 Hexose transporter HXT9 [cytoplasm] -> D-galactose [cytoplasm] + H+ [cytoplasm] + flux forward coupling for R_GALt2 [cytoplasm] | several | - | HXT9 [YJL219W] | -
D-galactose transport (iso3) | D-galactose [extracellular] + H+ [extracellular] + 14.1391 Galactose transporter [cytoplasm] -> D-galactose [cytoplasm] + H+ [cytoplasm] + flux forward coupling for R_GALt2 [cytoplasm] | several | - | GAL2 [YLR081W] | -
D-galactose transport (iso4) | D-galactose [extracellular] + H+ [extracellular] + 13.5509 Hexose transporter HXT14 [cytoplasm] -> D-galactose [cytoplasm] + H+ [cytoplasm] + flux forward coupling for R_GALt2 [cytoplasm] | several | - | HXT14 [YNL318C] | -
D-galactose transport (iso5) | D-galactose [extracellular] + H+ [extracellular] + 13.9407 Hexose transporter HXT11 [cytoplasm] -> D-galactose [cytoplasm] + H+ [cytoplasm] + flux forward coupling for R_GALt2 [cytoplasm] | several | - | HXT11 [YOL156W] | -
glucose transport (iso1) | D-glucose [extracellular] + 0.307566 Hexose transporter HXT15 [cytoplasm] -> D-glucose [cytoplasm] + flux forward coupling for R_GLCt1 [cytoplasm] | several | - | HXT15 [YDL245C] | 10618490